Pathway: Metabolic pathways - Kwoniella newhampshirensis (part 4 of 8)
KEGG pathway kne01100
Organism: Kwoniella newhampshirensis (Eukaryotes > Fungi > Basidiomycetes > Tremellomycetes)
The steps and any description are KEGG's general ones. This genome's genes are matched to them by orthology.

## Methionine biosynthesis, aspartate => homoserine => methionine (module M00017, partly present)
(3) L-Aspartate 4-semialdehyde <=> L-Homoserine. Reaction R01773 (IAR55_005438), as in step 3 of module M00018. Alternatively: Reaction R01775 (IAR55_005438), as in step 3 of module M00018.
(4) L-Homoserine <=> O-Succinyl-L-homoserine. Succinyl-CoA + L-Homoserine <=> CoA + O-Succinyl-L-homoserine (R01777, EC 2.3.1.46). Catalysed by homoserine O-acetyltransferase/O-succinyltransferase: IAR55_001829 (92179088).
(5) O-Succinyl-L-homoserine <=> L-Cystathionine. O-Succinyl-L-homoserine + L-Cysteine <=> L-Cystathionine + Succinate (R03260, EC 2.5.1.48). Catalysed by cystathionine gamma-synthase: IAR55_002321 (92179580).
(6) From the product of step 3: L-Homoserine <=> O-Phospho-L-homoserine. Reaction R01771 (IAR55_001366), as in step 4 of module M00018.
(7) O-Phospho-L-homoserine <=> L-Cystathionine. Reaction R13363. No gene is listed for this step.
(8) L-Cystathionine <=> L-Homocysteine. Reaction R01286. No gene is listed for this step.
(9) L-Homocysteine <=> L-Methionine. 5-Methyltetrahydropteroyltri-L-glutamate + L-Homocysteine <=> Tetrahydropteroyltri-L-glutamate + L-Methionine (R04405, EC 2.1.1.14). Catalysed by 5-methyltetrahydropteroyltriglutamate--homocysteine methyltransferase: IAR55_006109 (92183367).

## Photorespiration (module M00532, partly present)
(1) D-Ribulose 1,5-bisphosphate <=> 2-Phosphoglycolate + 3-Phospho-D-glycerate. Reaction R03140. No gene is listed for this step.
(2) 2-Phosphoglycolate <=> Glycolate. Reaction R01334. No gene is listed for this step.
(3) Glycolate + Oxygen <=> Glyoxylate + Hydrogen peroxide (R00475, EC 1.1.3.15). Catalysed by (S)-2-hydroxy-acid oxidase: IAR55_000291 (92177551), IAR55_005984 (92183242).
(4) Hydrogen peroxide => Oxygen. 2 Hydrogen peroxide <=> Oxygen + 2 H2O (R00009, EC 1.11.1.6). Catalysed by catalase: IAR55_000032 (92177292), IAR55_001205 (92178464), IAR55_002213 (92179472), IAR55_003732 (92180990).
(5) From the product of step 3: Glyoxylate + L-Glutamate <=> 2-Oxoglutarate + Glycine. Glycine + 2-Oxoglutarate <=> Glyoxylate + L-Glutamate (R00372, EC 2.6.1.44). Catalysed by alanine-glyoxylate transaminase / serine-glyoxylate transaminase / serine-pyruvate transaminase: IAR55_001918 (92179177).
Alternative to step 5: Glyoxylate <=> Glycine. L-Alanine + Glyoxylate <=> Pyruvate + Glycine (R00369, EC 2.6.1.44). Catalysed by alanine-glyoxylate transaminase / serine-glyoxylate transaminase / serine-pyruvate transaminase: IAR55_001918.
(6) Glycine <=> L-Serine. Reaction R00945 (IAR55_005244), as in step 1 of module M00141.
(7) L-Serine + Glyoxylate <=> Hydroxypyruvate + Glycine (R00588, EC 2.6.1.45). Catalysed by alanine-glyoxylate transaminase / serine-glyoxylate transaminase / serine-pyruvate transaminase: IAR55_001918.
(8) Hydroxypyruvate <=> D-Glycerate. D-Glycerate + NAD+ <=> Hydroxypyruvate + NADH + H+ (R01388, EC 1.1.1.26, 1.1.1.81). Catalysed by glyoxylate reductase: IAR55_000650 (92177910), IAR55_004245 (92181503); glyoxylate/hydroxypyruvate reductase: IAR55_001196 (92178455). Alternatively: D-Glycerate + NADP+ <=> Hydroxypyruvate + NADPH + H+ (R01392, EC 1.1.1.79, 1.1.1.81). Catalysed by glyoxylate/hydroxypyruvate reductase: IAR55_001196.
(9) D-Glycerate <=> 3-Phospho-D-glycerate. Reaction R01514. No gene is listed for this step.
(10) From the product of step 7: Glycine <=> Ammonia. Reaction R01221 (IAR55_002326, IAR55_005832, IAR55_000956, IAR55_003113), as in step 4 of module M00621.

## Siroheme biosynthesis, glutamyl-tRNA => siroheme (module M00846, partly present)
(1) L-Glutamyl-tRNA(Glu) <=> (S)-4-Amino-5-oxopentanoate. Reaction R04109. No gene is listed for this step.
(2) (S)-4-Amino-5-oxopentanoate <=> 5-Aminolevulinate. Reaction R02272 (IAR55_006939), as in step 3 of module M00121.
(3) 5-Aminolevulinate <=> Porphobilinogen. Reaction R00036 (IAR55_001766), as in step 2 of module M00868.
(4) Porphobilinogen <=> Hydroxymethylbilane. Reaction R00084 (IAR55_001102), as in step 3 of module M00868.
(5) Hydroxymethylbilane <=> Uroporphyrinogen III. Reaction R03165 (IAR55_006105), as in step 4 of module M00868.
(6) Uroporphyrinogen III <=> Precorrin 2. 2 S-Adenosyl-L-methionine + Uroporphyrinogen III <=> 2 S-Adenosyl-L-homocysteine + Precorrin 2 (R03194, EC 2.1.1.107). Catalysed by uroporphyrin-III C-methyltransferase: IAR55_005156 (92182414).
(7) Precorrin 2 <=> Sirohydrochlorin. Precorrin 2 + NAD+ <=> Sirohydrochlorin + NADH + H+ (R03947, EC 1.3.1.76). Catalysed by precorrin-2 dehydrogenase / sirohydrochlorin ferrochelatase: IAR55_006789 (92184047).
(8) Sirohydrochlorin <=> Siroheme. Siroheme + 2 H+ <=> Fe2+ + Sirohydrochlorin (R02864, EC 4.99.1.4). Catalysed by precorrin-2 dehydrogenase / sirohydrochlorin ferrochelatase: IAR55_006789.

## Heme biosynthesis, bacteria, glutamyl-tRNA => coproporphyrin III => heme (module M00926, partly present)
(1) L-Glutamyl-tRNA(Glu) <=> (S)-4-Amino-5-oxopentanoate. Reaction R04109. No gene is listed for this step.
(2) (S)-4-Amino-5-oxopentanoate <=> 5-Aminolevulinate. Reaction R02272 (IAR55_006939), as in step 3 of module M00121.
(3) 5-Aminolevulinate <=> Porphobilinogen. Reaction R00036 (IAR55_001766), as in step 2 of module M00868.
(4) Porphobilinogen <=> Hydroxymethylbilane. Reaction R00084 (IAR55_001102), as in step 3 of module M00868.
(5) Hydroxymethylbilane <=> Uroporphyrinogen III. Reaction R03165 (IAR55_006105), as in step 4 of module M00868.
(6) Uroporphyrinogen III <=> Coproporphyrinogen III. Reaction R03197 (IAR55_000626), as in step 5 of module M00868.
(7) Coproporphyrinogen III <=> Coproporphyrin III. Coproporphyrinogen III + 3 Oxygen <=> Coproporphyrin III + 3 Hydrogen peroxide (R04178, EC 1.3.3.15). Catalysed by protoporphyrinogen/coproporphyrinogen III oxidase: IAR55_004127.
(8) Coproporphyrin III <=> Fe-coproporphyrin III. Fe-coproporphyrin III + 2 H+ <=> Coproporphyrin III + Fe2+ (R11329, EC 4.99.1.9). Catalysed by protoporphyrin/coproporphyrin ferrochelatase: IAR55_006859.
(9) Fe-coproporphyrin III <=> Heme. Reaction R11522. No gene is listed for this step.

## Riboflavin biosynthesis, fungi, GTP => riboflavin/FMN/FAD (module M00911, partly present)
(1) GTP <=> 2,5-Diamino-6-(5-phospho-D-ribosylamino)pyrimidin-4(3H)-one. GTP + 4 H2O <=> Formate + 2,5-Diamino-6-(5-phospho-D-ribosylamino)pyrimidin-4(3H)-one + 2 Orthophosphate (R00425, EC 3.5.4.25). Catalysed by GTP cyclohydrolase II: IAR55_002270 (92179529).
(2) 2,5-Diamino-6-(5-phospho-D-ribosylamino)pyrimidin-4(3H)-one => 2,5-Diamino-6-(5-phospho-D-ribitylamino)pyrimidin-4(3H)-one. 2,5-Diamino-6-(5-phospho-D-ribosylamino)pyrimidin-4(3H)-one + NADH + H+ <=> 2,5-Diamino-6-(5-phospho-D-ribitylamino)pyrimidin-4(3H)-one + NAD+ (R09375, EC 1.1.1.302). Catalysed by 2,5-diamino-6-(ribosylamino)-4(3H)-pyrimidinone 5'-phosphate reductase: IAR55_004390 (92181648). Alternatively: 2,5-Diamino-6-(5-phospho-D-ribosylamino)pyrimidin-4(3H)-one + NADPH + H+ <=> 2,5-Diamino-6-(5-phospho-D-ribitylamino)pyrimidin-4(3H)-one + NADP+ (R09376, EC 1.1.1.302). Catalysed by 2,5-diamino-6-(ribosylamino)-4(3H)-pyrimidinone 5'-phosphate reductase: IAR55_004390.
(3) 2,5-Diamino-6-(5-phospho-D-ribitylamino)pyrimidin-4(3H)-one <=> 5-Amino-6-(5'-phospho-D-ribitylamino)uracil. Reaction R09377. No gene is listed for this step.
(4) 5-Amino-6-(5'-phospho-D-ribitylamino)uracil <=> 5-Amino-6-(1-D-ribitylamino)uracil. Reaction R07280. No gene is listed for this step.
(5) New starting compound: D-Ribulose 5-phosphate <=> L-3,4-Dihydroxybutan-2-one 4-phosphate. D-Ribulose 5-phosphate <=> L-3,4-Dihydroxybutan-2-one 4-phosphate + Formate (R07281, EC 4.1.99.12). Catalysed by 3,4-dihydroxy 2-butanone 4-phosphate synthase: IAR55_004780 (92182038).
(6) 5-Amino-6-(1-D-ribitylamino)uracil + L-3,4-Dihydroxybutan-2-one 4-phosphate <=> 6,7-Dimethyl-8-(D-ribityl)lumazine. 5-Amino-6-(1-D-ribitylamino)uracil + L-3,4-Dihydroxybutan-2-one 4-phosphate <=> 6,7-Dimethyl-8-(D-ribityl)lumazine + 2 H2O + Orthophosphate (R04457, EC 2.5.1.78). Catalysed by 6,7-dimethyl-8-ribityllumazine synthase: IAR55_007010 (92184268).
(7) 6,7-Dimethyl-8-(D-ribityl)lumazine <=> Riboflavin. 2 6,7-Dimethyl-8-(D-ribityl)lumazine <=> Riboflavin + 5-Amino-6-(1-D-ribitylamino)uracil (R00066, EC 2.5.1.9). Catalysed by riboflavin synthase: IAR55_000816 (92178075).
(8) Riboflavin <=> FMN. ATP + Riboflavin <=> ADP + FMN (R00549, EC 2.7.1.26). Catalysed by riboflavin kinase: IAR55_000784 (92178043).
(9) FMN <=> FAD. ATP + FMN <=> Diphosphate + FAD (R00161, EC 2.7.7.2). Catalysed by FAD synthetase: IAR55_006456 (92183714).

## NAD biosynthesis, tryptophan => quinolinate => NAD (module M00912, partly present)
(1) L-Tryptophan <=> L-Formylkynurenine. L-Tryptophan + Oxygen <=> L-Formylkynurenine (R00678, EC 1.13.11.52). Catalysed by indoleamine 2,3-dioxygenase: IAR55_001017 (92178276).
(2) L-Formylkynurenine <=> L-Kynurenine. Reaction R01959. No gene is listed for this step.
(3) L-Kynurenine <=> 3-Hydroxy-L-kynurenine. L-Kynurenine + Oxygen + NADPH + H+ <=> 3-Hydroxy-L-kynurenine + NADP+ + H2O (R01960, EC 1.14.13.9). Catalysed by kynurenine 3-monooxygenase: IAR55_000988 (92178247).
(4) 3-Hydroxy-L-kynurenine <=> 3-Hydroxyanthranilate. 3-Hydroxy-L-kynurenine + H2O <=> 3-Hydroxyanthranilate + L-Alanine (R02668, EC 3.7.1.3). Catalysed by kynureninase: IAR55_000974 (92178233).
(5) 3-Hydroxyanthranilate <=> 2-Amino-3-carboxymuconate semialdehyde. 3-Hydroxyanthranilate + Oxygen <=> 2-Amino-3-carboxymuconate semialdehyde (R02665, EC 1.13.11.6). Catalysed by 3-hydroxyanthranilate 3,4-dioxygenase: IAR55_000072 (92177332).
(6) 2-Amino-3-carboxymuconate semialdehyde <=> Quinolinate. Quinolinate + H2O <=> 2-Amino-3-carboxymuconate semialdehyde (R04293). Non-enzymatic.
(7) Quinolinate <=> Nicotinate D-ribonucleotide. Nicotinate D-ribonucleotide + Diphosphate + CO2 <=> Quinolinate + 5-Phospho-alpha-D-ribose 1-diphosphate (R03348, EC 2.4.2.19). Catalysed by nicotinate-nucleotide pyrophosphorylase (carboxylating): IAR55_000973 (92178232).
(8) Nicotinate D-ribonucleotide <=> Deamino-NAD+. ATP + Nicotinate D-ribonucleotide <=> Diphosphate + Deamino-NAD+ (R03005, EC 2.7.7.1, 2.7.7.18). Catalysed by nicotinamide mononucleotide adenylyltransferase: IAR55_006797 (92184055); nicotinamide-nucleotide adenylyltransferase: IAR55_004818 (92182076).
(9) Deamino-NAD+ <=> NAD+. ATP + Deamino-NAD+ + L-Glutamine + H2O <=> AMP + Diphosphate + NAD+ + L-Glutamate (R00257, EC 6.3.5.1). Catalysed by NAD+ synthase (glutamine-hydrolysing): IAR55_006097 (92183355).

## C5 isoprenoid biosynthesis, mevalonate pathway (module M00095, partly present)
(1) Acetyl-CoA <=> Acetoacetyl-CoA. Reaction R00238 (IAR55_000844, IAR55_006633, IAR55_006584), as in step 28 of module M00087.
(2) Acetoacetyl-CoA + Acetyl-CoA <=> (S)-3-Hydroxy-3-methylglutaryl-CoA. (S)-3-Hydroxy-3-methylglutaryl-CoA + CoA <=> Acetyl-CoA + H2O + Acetoacetyl-CoA (R01978, EC 2.3.3.10). Catalysed by hydroxymethylglutaryl-CoA synthase: IAR55_000025 (92177285).
(3) (S)-3-Hydroxy-3-methylglutaryl-CoA <=> (R)-Mevalonate. (R)-Mevalonate + CoA + 2 NADP+ <=> (S)-3-Hydroxy-3-methylglutaryl-CoA + 2 NADPH + 2 H+ (R02082, EC 1.1.1.34). Catalysed by hydroxymethylglutaryl-CoA reductase (NADPH): IAR55_005640 (92182898).
(4) (R)-Mevalonate <=> (R)-5-Phosphomevalonate. Reaction R02245. No gene is listed for this step.
(5) (R)-5-Phosphomevalonate <=> (R)-5-Diphosphomevalonate. ATP + (R)-5-Phosphomevalonate <=> ADP + (R)-5-Diphosphomevalonate (R03245, EC 2.7.4.2). Catalysed by phosphomevalonate kinase: IAR55_004658 (92181916).
(6) (R)-5-Diphosphomevalonate <=> Isopentenyl diphosphate. ATP + (R)-5-Diphosphomevalonate <=> ADP + Orthophosphate + Isopentenyl diphosphate + CO2 (R01121, EC 4.1.1.33). Catalysed by diphosphomevalonate decarboxylase: IAR55_002702 (92179960).
(7) Isopentenyl diphosphate <=> Dimethylallyl diphosphate (R01123, EC 5.3.3.2). Catalysed by isopentenyl-diphosphate Delta-isomerase: IAR55_001569 (92178828).

## Ascorbate biosynthesis, animals, glucose-1P => ascorbate (module M00129, partly present)
(1) D-Glucose 1-phosphate <=> UDP-glucose. Reaction R00289 (IAR55_001049), as in step 3 of module M00549.
(2) UDP-glucose <=> UDP-glucuronate. UDP-glucose + H2O + 2 NAD+ <=> UDP-glucuronate + 2 NADH + 2 H+ (R00286, EC 1.1.1.22). Catalysed by UDPglucose 6-dehydrogenase: IAR55_005152 (92182410).
(3) UDP-glucuronate <=> beta-D-Glucuronoside. Reaction R01383. No gene is listed for this step.
(4) beta-D-Glucuronoside <=> D-Glucuronate. Reaction R01478. No gene is listed for this step.
(5) D-Glucuronate <=> L-Gulonate. L-Gulonate + NADP+ <=> D-Glucuronate + NADPH + H+ (R01481, EC 1.1.1.2). Catalysed by alcohol dehydrogenase (NADP+): IAR55_000268 (92177528), IAR55_000863 (92178122), IAR55_002977 (92180235), IAR55_003710 (92180968), IAR55_005212 (92182470).
(6) L-Gulonate <=> L-Gulono-1,4-lactone. L-Gulono-1,4-lactone + H2O <=> L-Gulonate (R02933, EC 3.1.1.17). Catalysed by gluconolactonase: IAR55_005387 (92182645).
(7) L-Gulono-1,4-lactone => Ascorbate. L-Gulono-1,4-lactone + Oxygen <=> L-xylo-Hexulonolactone + Hydrogen peroxide (R03184, EC 1.1.3.8). Catalysed by L-gulonolactone oxidase: IAR55_003012 (92180270). Then: Ascorbate <=> L-xylo-Hexulonolactone (R00647). Non-enzymatic. Alternatively: L-Gulono-1,4-lactone + Oxygen <=> Ascorbate + Hydrogen peroxide (R10053, EC 1.1.3.8). Catalysed by L-gulonolactone oxidase: IAR55_003012.

## Malonate semialdehyde pathway, propanoyl-CoA => acetyl-CoA (module M00013, partly present)
(1) Propanoyl-CoA <=> Propenoyl-CoA. Propanoyl-CoA + Oxygen <=> Propenoyl-CoA + Hydrogen peroxide (R12356, EC 1.3.3.6). Catalysed by acyl-CoA oxidase: IAR55_003216.
(2) Propenoyl-CoA <=> 3-Hydroxypropionyl-CoA. 3-Hydroxypropionyl-CoA <=> Propenoyl-CoA + H2O (R03045, EC 4.2.1.17, 4.2.1.-). Catalysed by enoyl-CoA hydratase: IAR55_001956; multifunctional beta-oxidation protein: IAR55_000019 (92177279).
(3) 3-Hydroxypropionyl-CoA <=> 3-Hydroxypropanoate. 3-Hydroxypropanoate + CoA <=> 3-Hydroxypropionyl-CoA + H2O (R03158, EC 3.1.2.4). Catalysed by 3-hydroxyisobutyryl-CoA hydrolase: IAR55_001688 (92178947).
(4) 3-Hydroxypropanoate <=> 3-Oxopropanoate. Reaction R01608. No gene is listed for this step.
(5) 3-Oxopropanoate <=> Acetyl-CoA. 3-Oxopropanoate + CoA + NAD+ <=> Acetyl-CoA + CO2 + NADH + H+ (R00705, EC 1.2.1.18, 1.2.1.27). Catalysed by malonate-semialdehyde dehydrogenase (acetylating) / methylmalonate-semialdehyde dehydrogenase: IAR55_003986 (92181244). Alternatively: 3-Oxopropanoate + CoA + NADP+ <=> Acetyl-CoA + CO2 + NADPH + H+ (R00706, EC 1.2.1.18). Catalysed by malonate-semialdehyde dehydrogenase (acetylating) / methylmalonate-semialdehyde dehydrogenase: IAR55_003986.

## N-glycan biosynthesis, high-mannose type (module M00074, partly present)
(1) (Glc)2 (GlcNAc)2 (Man)9 (Asn)1 <=> (Glc)1 (GlcNAc)2 (Man)9 (Asn)1. H2O + G00171 <=> D-Glucose + G00010 (R05980, EC 3.2.1.207). Catalysed by mannosyl-oligosaccharide alpha-1,3-glucosidase: IAR55_000130 (92177390).
(2) (Glc)1 (GlcNAc)2 (Man)9 (Asn)1 <=> (GlcNAc)2 (Man)9 (Asn)1. H2O + G00010 <=> D-Glucose + G00011 (R05981, EC 3.2.1.207). Catalysed by mannosyl-oligosaccharide alpha-1,3-glucosidase: IAR55_000130.
(3) (GlcNAc)2 (Man)9 (Asn)1 <=> (GlcNAc)2 (Man)8 (Asn)1. H2O + G00011 <=> D-Mannose + G10694 (R06722, EC 3.2.1.209). Catalysed by endoplasmic reticulum Man9GlcNAc2 1,2-alpha-mannosidase: IAR55_003643 (92180901).
(4) (GlcNAc)2 (Man)8 (Asn)1 <=> (GlcNAc)2 (Man)5 (Asn)1. G10694 + 3 H2O <=> G00012 + 3 D-Mannose (R12479, EC 3.2.1.113). Catalysed by mannosyl-oligosaccharide alpha-1,2-mannosidase: IAR55_000046 (92177306).
(5) (GlcNAc)2 (Man)5 (Asn)1 => (GlcNAc)2 (Man)9 (Asn)1. GDP-D-mannose + G10694 <=> GDP + G01813 (R08599, EC 2.4.1.232). Catalysed by alpha 1,6-mannosyltransferase: IAR55_002868 (92180126), IAR55_004275 (92181533), IAR55_006921 (92184179).

## Pantothenate biosynthesis, valine/L-aspartate => pantothenate (module M00119, partly present)
(1) L-Valine <=> 3-Methyl-2-oxobutanoic acid. Reaction R01214 (IAR55_003107, IAR55_006688), as in step 5 of module M00019.
(2) 3-Methyl-2-oxobutanoic acid <=> 2-Dehydropantoate. Reaction R01226. No gene is listed for this step.
(3) 2-Dehydropantoate <=> (R)-Pantoate. (R)-Pantoate + NADP+ <=> 2-Dehydropantoate + NADPH + H+ (R02472, EC 1.1.1.169). Catalysed by 2-dehydropantoate 2-reductase: IAR55_002034 (92179293), IAR55_006984 (92184242).
(4) New starting compound: L-Aspartate <=> beta-Alanine. L-Aspartate <=> beta-Alanine + CO2 (R00489, EC 4.1.1.15). Catalysed by glutamate decarboxylase: IAR55_006440.
(5) (R)-Pantoate + beta-Alanine <=> Pantothenate. ATP + (R)-Pantoate + beta-Alanine <=> AMP + Diphosphate + Pantothenate (R02473, EC 6.3.2.1). Catalysed by pantoate--beta-alanine ligase: IAR55_005793 (92183051).

## Coenzyme A biosynthesis, pantothenate => CoA (module M00120, partly present)
(1) Pantothenate <=> D-4'-Phosphopantothenate. ATP + Pantothenate <=> ADP + D-4'-Phosphopantothenate (R03018, EC 2.7.1.33). Catalysed by type II pantothenate kinase: IAR55_001033 (92178292).
(2) D-4'-Phosphopantothenate <=> (R)-4'-Phosphopantothenoyl-L-cysteine. ATP + D-4'-Phosphopantothenate + L-Cysteine <=> AMP + Diphosphate + (R)-4'-Phosphopantothenoyl-L-cysteine (R04230, EC 6.3.2.51). Catalysed by phosphopantothenate---cysteine ligase (ATP): IAR55_003509 (92180767).
(3) (R)-4'-Phosphopantothenoyl-L-cysteine <=> Pantetheine 4'-phosphate. (R)-4'-Phosphopantothenoyl-L-cysteine <=> Pantetheine 4'-phosphate + CO2 (R03269, EC 4.1.1.36). Catalysed by phosphopantothenoylcysteine decarboxylase: IAR55_001676 (92178935).
(4) Pantetheine 4'-phosphate <=> Dephospho-CoA. Reaction R03035. No gene is listed for this step.
(5) Dephospho-CoA <=> CoA. ATP + Dephospho-CoA <=> ADP + CoA (R00130, EC 2.7.1.24). Catalysed by dephospho-CoA kinase: IAR55_000981 (92178240).

## beta-Oxidation, peroxisome, VLCFA (module M00861, partly present)
(1) (6Z,9Z,12Z,15Z,18Z,21Z)-Tetracosahexaenoyl-CoA => (2E,6Z,9Z,12Z,15Z,18Z,21Z)-Tetracosaheptaenoyl-CoA. (6Z,9Z,12Z,15Z,18Z,21Z)-Tetracosahexaenoyl-CoA + Oxygen <=> (2E,6Z,9Z,12Z,15Z,18Z,21Z)-Tetracosaheptaenoyl-CoA + Hydrogen peroxide (R07934, EC 1.3.3.6). Catalysed by acyl-CoA oxidase: IAR55_003216.
(2) (2E,6Z,9Z,12Z,15Z,18Z,21Z)-Tetracosaheptaenoyl-CoA => (3R,6Z,9Z,12Z,15Z,18Z,21Z)-3-Hydroxytetracosahexaenoyl-CoA. Reaction R07935. No gene is listed for this step.
(3) (3R,6Z,9Z,12Z,15Z,18Z,21Z)-3-Hydroxytetracosahexaenoyl-CoA => (6Z,9Z,12Z,15Z,18Z,21Z)-3-Oxotetracosahexaenoyl-CoA. Reaction R07936. No gene is listed for this step.
(4) (6Z,9Z,12Z,15Z,18Z,21Z)-3-Oxotetracosahexaenoyl-CoA => (4Z,7Z,10Z,13Z,16Z,19Z)-Docosahexaenoyl-CoA. (4Z,7Z,10Z,13Z,16Z,19Z)-Docosahexaenoyl-CoA + Acetyl-CoA <=> CoA + (6Z,9Z,12Z,15Z,18Z,21Z)-3-Oxotetracosahexaenoyl-CoA (R07937, EC 2.3.1.16). Catalysed by acetyl-CoA acyltransferase 1: IAR55_006584.
(5) New starting compound: (6Z,9Z,12Z,15Z,18Z)-Tetracosapentaenoyl-CoA => (2E,6Z,9Z,12Z,15Z,18Z)-Tetracosahexaenoyl-CoA. (6Z,9Z,12Z,15Z,18Z)-Tetracosapentaenoyl-CoA + Oxygen <=> (2E,6Z,9Z,12Z,15Z,18Z)-Tetracosahexaenoyl-CoA + Hydrogen peroxide (R07950, EC 1.3.3.6). Catalysed by acyl-CoA oxidase: IAR55_003216.
(6) (2E,6Z,9Z,12Z,15Z,18Z)-Tetracosahexaenoyl-CoA => (3R,6Z,9Z,12Z,15Z,18Z)-3-Hydroxytetracosapentaenoyl-CoA. Reaction R07951. No gene is listed for this step.
(7) (3R,6Z,9Z,12Z,15Z,18Z)-3-Hydroxytetracosapentaenoyl-CoA => (6Z,9Z,12Z,15Z,18Z)-3-Oxotetracosapentaenoyl-CoA. Reaction R07952. No gene is listed for this step.
(8) (6Z,9Z,12Z,15Z,18Z)-3-Oxotetracosapentaenoyl-CoA => (4Z,7Z,10Z,13Z,16Z)-Docosapentaenoyl-CoA. (4Z,7Z,10Z,13Z,16Z)-Docosapentaenoyl-CoA + Acetyl-CoA <=> CoA + (6Z,9Z,12Z,15Z,18Z)-3-Oxotetracosapentaenoyl-CoA (R07953, EC 2.3.1.16). Catalysed by acetyl-CoA acyltransferase 1: IAR55_006584.

## Inositol phosphate metabolism, PI=> PIP2 => Ins(1,4,5)P3 => Ins(1,3,4,5)P4 (module M00130, partly present)
(1) 1-Phosphatidyl-D-myo-inositol <=> 1-Phosphatidyl-1D-myo-inositol 4-phosphate. ATP + 1-Phosphatidyl-D-myo-inositol <=> ADP + 1-Phosphatidyl-1D-myo-inositol 4-phosphate (R03361, EC 2.7.1.67). Catalysed by phosphatidylinositol 4-kinase A: IAR55_003943 (92181201); phosphatidylinositol 4-kinase B: IAR55_003262 (92180520).
(2) 1-Phosphatidyl-1D-myo-inositol 4-phosphate <=> 1-Phosphatidyl-D-myo-inositol 4,5-bisphosphate. ATP + 1-Phosphatidyl-1D-myo-inositol 4-phosphate <=> ADP + 1-Phosphatidyl-D-myo-inositol 4,5-bisphosphate (R03469, EC 2.7.1.68). Catalysed by 1-phosphatidylinositol-4-phosphate 5-kinase: IAR55_006514 (92183772).
(3) 1-Phosphatidyl-D-myo-inositol 4,5-bisphosphate <=> D-myo-Inositol 1,4,5-trisphosphate. 1-Phosphatidyl-D-myo-inositol 4,5-bisphosphate + H2O <=> D-myo-Inositol 1,4,5-trisphosphate + 1,2-Diacyl-sn-glycerol (R03435, EC 3.1.4.11). Catalysed by phosphatidylinositol phospholipase C, delta: IAR55_001035 (92178294).
(4) D-myo-Inositol 1,4,5-trisphosphate <=> 1D-myo-Inositol 1,3,4,5-tetrakisphosphate. Reaction R03433. No gene is listed for this step.

## Galacturonate degradation, fungi, galacturonate => glycerol (module M00630, partly present)
(1) D-Galacturonate <=> L-Galactonate. L-Galactonate + NADP+ <=> D-Galacturonate + NADPH + H+ (R07676, EC 1.1.1.-). Catalysed by D-galacturonate reductase: IAR55_002583 (92179841). Alternatively: L-Galactonate + NAD+ <=> D-Galacturonate + NADH + H+ (R10565, EC 1.1.1.-). Catalysed by D-galacturonate reductase: IAR55_002583.
(2) L-Galactonate <=> 2-Dehydro-3-deoxy-L-galactonate. Reaction R10532. No gene is listed for this step.
(3) 2-Dehydro-3-deoxy-L-galactonate <=> L-Glyceraldehyde. Reaction R10550. No gene is listed for this step.
(4) L-Glyceraldehyde <=> Glycerol. L-Glyceraldehyde + NADPH + H+ <=> Glycerol + NADP+ (R10563, EC 1.1.1.372). Catalysed by L-glyceraldehyde reductase: IAR55_000159 (92177419).

## Betaine degradation, bacteria, betaine => pyruvate (module M00975, partly present)
(1) Betaine <=> N,N-Dimethylglycine. Reaction R13016. No gene is listed for this step.
(2) N,N-Dimethylglycine <=> Sarcosine. Reaction R01564 or R01565 or R13028. No gene is listed for this step.
(3) Sarcosine <=> Glycine. Sarcosine + H2O + Oxygen <=> Glycine + Formaldehyde + Hydrogen peroxide (R00610, EC 1.5.3.1). Catalysed by sarcosine oxidase / L-pipecolate oxidase: IAR55_000033 (92177293), IAR55_000649 (92177909), IAR55_000688 (92177948), IAR55_001833 (92179092), IAR55_005595 (92182853).
(4) Glycine <=> L-Serine. Reaction R00945 (IAR55_005244), as in step 1 of module M00141.
(5) L-Serine <=> Pyruvate. L-Serine <=> Pyruvate + Ammonia (R00220, EC 4.3.1.17, 4.3.1.19). Catalysed by threonine dehydratase: IAR55_003196 (92180454), IAR55_006191 (92183449); L-serine/L-threonine ammonia-lyase: IAR55_003746 (92181004).

## GPI-anchor remodeling (module M00983, partly present)
(1) C22970 <=> C22971. C22970 + H2O <=> C22971 + Hexadecanoic acid (R13398, EC 3.-.-.-). Catalysed by GPI inositol-deacylase: IAR55_007069 (92184327).
(2) C22971 <=> C22963. C22971 + H2O <=> C22963 + Ethanolamine phosphate (R13399, EC 3.1.-.-). Catalysed by ethanolamine phosphate phosphodiesterase: IAR55_007051 (92184309).
(3) C22963 <=> C22964. C22963 + H2O <=> C22964 + Unsaturated fatty acid (R13394, EC 3.1.1.-). Catalysed by post-GPI attachment to proteins factor 3: IAR55_000728 (92177988).
(4) C22964 <=> C22965. Reaction R13396. No gene is listed for this step.

## Serine biosynthesis, glycerate-3P => serine (module M00020, partly present)
(1) 3-Phospho-D-glycerate <=> 3-Phosphonooxypyruvate. 3-Phospho-D-glycerate + NAD+ <=> 3-Phosphonooxypyruvate + NADH + H+ (R01513, EC 1.1.1.95). Catalysed by D-3-phosphoglycerate dehydrogenase / 2-oxoglutarate reductase: IAR55_004358 (92181616).
(2) 3-Phosphonooxypyruvate <=> O-Phospho-L-serine. O-Phospho-L-serine + 2-Oxoglutarate <=> 3-Phosphonooxypyruvate + L-Glutamate (R04173, EC 2.6.1.52). Catalysed by phosphoserine aminotransferase: IAR55_002483 (92179741).
(3) O-Phospho-L-serine <=> L-Serine. Reaction R00582. No gene is listed for this step.

## Glutathione biosynthesis, glutamate => glutathione (module M00118, partly present)
(1) L-Glutamate <=> gamma-L-Glutamyl-L-cysteine. ATP + L-Glutamate + L-Cysteine <=> ADP + Orthophosphate + gamma-L-Glutamyl-L-cysteine (R00894, EC 6.3.2.2). Catalysed by glutamate---cysteine ligase catalytic subunit: IAR55_003114 (92180372).
(2) gamma-L-Glutamyl-L-cysteine <=> Glutathione. ATP + gamma-L-Glutamyl-L-cysteine + Glycine <=> ADP + Orthophosphate + Glutathione (R00497, EC 6.3.2.3). Catalysed by glutathione synthase: IAR55_004710 (92181968).

## Triacylglycerol biosynthesis (module M00089, partly present)
(1) sn-Glycerol 3-phosphate <=> 1-Acyl-sn-glycerol 3-phosphate. sn-Glycerol 3-phosphate + Acyl-CoA <=> 1-Acyl-sn-glycerol 3-phosphate + CoA (R00851, EC 2.3.1.15). Catalysed by glycerol-3-phosphate O-acyltransferase / dihydroxyacetone phosphate acyltransferase: IAR55_001133 (92178392), IAR55_003988 (92181246).
(2) 1-Acyl-sn-glycerol 3-phosphate <=> Phosphatidate. Phosphatidate + CoA <=> 1-Acyl-sn-glycerol 3-phosphate + Acyl-CoA (R02241, EC 2.3.1.51). Catalysed by lysophosphatidate acyltransferase: IAR55_006453 (92183711); lysophospholipid acyltransferase: IAR55_001727 (92178986).
(3) Phosphatidate <=> 1,2-Diacyl-sn-glycerol. Phosphatidate + H2O <=> 1,2-Diacyl-sn-glycerol + Orthophosphate (R02239, EC 3.1.3.4). Catalysed by diacylglycerol diphosphate phosphatase / phosphatidate phosphatase: IAR55_004352 (92181610), IAR55_007160 (92184418).
(4) 1,2-Diacyl-sn-glycerol <=> Triacylglycerol. Reaction R02251. No gene is listed for this step.

## Phosphatidylcholine (PC) biosynthesis, choline => PC (module M00090, partly present)
(1) Choline <=> Choline phosphate. ATP + Choline <=> ADP + Choline phosphate (R01021, EC 2.7.1.32). Catalysed by choline kinase: IAR55_004049 (92181307).
(2) Choline phosphate <=> CDP-choline. CTP + Choline phosphate <=> Diphosphate + CDP-choline (R01890, EC 2.7.7.15). Catalysed by choline-phosphate cytidylyltransferase: IAR55_006536 (92183794).
(3) CDP-choline <=> Phosphatidylcholine. Reaction R01321. No gene is listed for this step.

## Guanine ribonucleotide degradation, GMP => Urate (module M00959, partly present)
(1) GMP <=> Guanosine. GMP + H2O <=> Guanosine + Orthophosphate (R01227, EC 3.1.3.5). Catalysed by 5'-nucleotidase: IAR55_007135 (92184393).
(2) Guanosine <=> Guanine. Reaction R02147. No gene is listed for this step.
(3) Guanine <=> Xanthine. Guanine + H2O <=> Xanthine + Ammonia (R01676, EC 3.5.4.3). Catalysed by guanine deaminase: IAR55_003105 (92180363).
(4) Xanthine <=> Urate. Reaction R02103 or R02107. No gene is listed for this step.

## Ergothioneine biosynthesis, fungi, histidine => ergothioneine (module M01061, partly present)
(1) L-Histidine <=> Hercynine. L-Histidine + 3 S-Adenosyl-L-methionine + H+ <=> Hercynine + 3 S-Adenosyl-L-homocysteine (R01169, EC 2.1.1.44). Catalysed by L-histidine Nalpha-methyltransferase / hercynylcysteine S-oxide synthase: IAR55_005363 (92182621).
(2) Hercynine <=> S-(Hercyn-2-yl)-L-cysteine S-oxide. Hercynine + L-Cysteine + Oxygen <=> S-(Hercyn-2-yl)-L-cysteine S-oxide + H2O (R11014, EC 1.21.3.10). Catalysed by L-histidine Nalpha-methyltransferase / hercynylcysteine S-oxide synthase: IAR55_005363.
(3) S-(Hercyn-2-yl)-L-cysteine S-oxide <=> Ergothioneine. Reaction R11023. No gene is listed for this step.

## Neurosporaxanthin biosynthesis, fungi, lycopene => neurosporaxanthin (module M01042, partly present)
(1) Lycopene <=> 3,4-Dehydrolycopene. Lycopene + Reduced acceptor + Oxygen <=> 3,4-Dehydrolycopene + Acceptor + H2O (R07518, EC 1.3.99.30). Catalysed by phytoene desaturase (3,4-didehydrolycopene-forming): IAR55_003698.
(2) 3,4-Dehydrolycopene <=> Torulene (R10508, EC 5.5.1.19). Catalysed by 15-cis-phytoene synthase / lycopene beta-cyclase: IAR55_000191.
(3) Torulene <=> 4'-Apo-beta,psi-caroten-4'-al. Reaction R09782. No gene is listed for this step.
(4) 4'-Apo-beta,psi-caroten-4'-al <=> Neurosporaxanthin. Reaction R09783. No gene is listed for this step.

## Further reactions
Cycloartenol <=> 24-Methylidenecycloartanol. Cycloartenol + S-Adenosyl-L-methionine <=> 24-Methylidenecycloartanol + S-Adenosyl-L-homocysteine (R07481, EC 2.1.1.41). Catalysed by sterol 24-C-methyltransferase: IAR55_000376.
Obtusifoliol <=> 4alpha-Methyl-5alpha-ergosta-8,14,24(28)-trien-3beta-ol. Obtusifoliol + 3 [Reduced NADPH---hemoprotein reductase] + 3 Oxygen <=> 4alpha-Methyl-5alpha-ergosta-8,14,24(28)-trien-3beta-ol + Formate + 3 [Oxidized NADPH---hemoprotein reductase] + 4 H2O (R05731, EC 1.14.14.154). Catalysed by sterol 14alpha-demethylase: IAR55_001448.
4alpha-Methyl-5alpha-ergosta-8,14,24(28)-trien-3beta-ol <=> 4alpha-Methylfecosterol. 4alpha-Methyl-5alpha-ergosta-8,14,24(28)-trien-3beta-ol + NADPH + H+ <=> 4alpha-Methylfecosterol + NADP+ (R07483, EC 1.3.1.70). Catalysed by Delta14-sterol reductase: IAR55_001482.
Delta7-Avenasterol <=> 5-Dehydroavenasterol. Delta7-Avenasterol + 2 Ferrocytochrome b5 + Oxygen + 2 H+ <=> 5-Dehydroavenasterol + 2 Ferricytochrome b5 + 2 H2O (R07486, EC 1.14.19.20). Catalysed by Delta7-sterol 5-desaturase: IAR55_006627.
3-Oxopropanoate <=> 3-Hydroxypropanoate. 3-Hydroxypropanoate + NADP+ <=> 3-Oxopropanoate + NADPH + H+ (R09289, EC 1.1.1.-). Catalysed by 3-hydroxy acid dehydrogenase / malonic semialdehyde reductase: IAR55_000518 (92177778), IAR55_005557 (92182815).
(3S)-Citramalyl-CoA <=> Acetyl-CoA + Pyruvate (R00237, EC 4.1.3.25). Catalysed by (S)-citramalyl-CoA lyase: IAR55_000644 (92177904).
Lathosterol <=> 7-Dehydrocholesterol. Lathosterol + 2 Ferrocytochrome b5 + Oxygen + 2 H+ <=> 7-Dehydrocholesterol + 2 Ferricytochrome b5 + 2 H2O (R07215, EC 1.14.19.20). Catalysed by Delta7-sterol 5-desaturase: IAR55_006627.
OPC8-CoA <=> trans-2-Enoyl-OPC8-CoA. OPC8-CoA + FAD <=> trans-2-Enoyl-OPC8-CoA + FADH2 (R07888, EC 1.3.3.6). Catalysed by acyl-CoA oxidase: IAR55_003216.
3-Oxo-OPC8-CoA <=> OPC6-CoA. OPC6-CoA + Acetyl-CoA <=> CoA + 3-Oxo-OPC8-CoA (R07891, EC 2.3.1.16). Catalysed by acetyl-CoA acyltransferase 1: IAR55_006584.
OPC6-CoA <=> trans-2-Enoyl-OPC6-CoA. OPC6-CoA + FAD <=> trans-2-Enoyl-OPC6-CoA + FADH2 (R07892, EC 1.3.3.6). Catalysed by acyl-CoA oxidase: IAR55_003216.
3-Oxo-OPC6-CoA <=> OPC4-CoA. OPC4-CoA + Acetyl-CoA <=> CoA + 3-Oxo-OPC6-CoA (R07895, EC 2.3.1.16). Catalysed by acetyl-CoA acyltransferase 1: IAR55_006584.
OPC4-CoA <=> trans-2-Enoyl-OPC4-CoA. OPC4-CoA + FAD <=> trans-2-Enoyl-OPC4-CoA + FADH2 (R07896, EC 1.3.3.6). Catalysed by acyl-CoA oxidase: IAR55_003216.
3-Oxo-OPC4-CoA <=> (+)-7-Isojasmonic acid CoA. (+)-7-Isojasmonic acid CoA + Acetyl-CoA <=> CoA + 3-Oxo-OPC4-CoA (R07899, EC 2.3.1.16). Catalysed by acetyl-CoA acyltransferase 1: IAR55_006584.
Pyruvate <=> Oxaloacetate. ATP + Pyruvate + HCO3- <=> ADP + Orthophosphate + Oxaloacetate (R00344, EC 6.4.1.1). Catalysed by pyruvate carboxylase: IAR55_006812 (92184070).
Citrate <=> Acetyl-CoA. ATP + Citrate + CoA <=> ADP + Orthophosphate + Acetyl-CoA + Oxaloacetate (R00352, EC 2.3.3.8). Catalysed by ATP citrate (pro-S)-lyase: IAR55_005273 (92182531).
2-Oxoglutarate <=> L-Glutamate. L-Glutamate + NADP+ + H2O <=> 2-Oxoglutarate + Ammonia + NADPH + H+ (R00248, EC 1.4.1.4). Catalysed by glutamate dehydrogenase (NADP+): IAR55_002383 (92179642).
D-Erythrose 4-phosphate + Glycerone phosphate <=> Sedoheptulose 1,7-bisphosphate. Sedoheptulose 1,7-bisphosphate <=> Glycerone phosphate + D-Erythrose 4-phosphate (R01829, EC 4.1.2.13). Catalysed by fructose-bisphosphate aldolase, class II: IAR55_000594, IAR55_004467.
GTP <=> Formamidopyrimidine nucleoside triphosphate. GTP + H2O <=> Formamidopyrimidine nucleoside triphosphate (R00428, EC 3.5.4.16). Catalysed by GTP cyclohydrolase IA: IAR55_000182 (92177442).
Formamidopyrimidine nucleoside triphosphate <=> 2,5-Diaminopyrimidine nucleoside triphosphate. Formamidopyrimidine nucleoside triphosphate + H2O <=> 2,5-Diaminopyrimidine nucleoside triphosphate + Formate (R05046, EC 3.5.4.16). Catalysed by GTP cyclohydrolase IA: IAR55_000182.
2,5-Diaminopyrimidine nucleoside triphosphate <=> 2,5-Diamino-6-(5'-triphosphoryl-3',4'-trihydroxy-2'-oxopentyl)-amino-4-oxopyrimidine (R05048, EC 3.5.4.16). Catalysed by GTP cyclohydrolase IA: IAR55_000182.
2,5-Diamino-6-(5'-triphosphoryl-3',4'-trihydroxy-2'-oxopentyl)-amino-4-oxopyrimidine <=> 7,8-Dihydroneopterin 3'-triphosphate. 7,8-Dihydroneopterin 3'-triphosphate + H2O <=> 2,5-Diamino-6-(5'-triphosphoryl-3',4'-trihydroxy-2'-oxopentyl)-amino-4-oxopyrimidine (R04639, EC 3.5.4.16). Catalysed by GTP cyclohydrolase IA: IAR55_000182.
